model (BioSystemsUM/merlinv4_paper): Tryptophan metabolism
Organism: an organism or community that the file does not name
4 reactions and 13 genes.
The model file names no subsystems; reactions are grouped by the subsystem or pathway that their identifiers have in BiGG, VMH, KEGG or MetaCyc, so a group may be only a fragment of its pathway.

- (S)-3-Hydroxybutanoyl-CoA_C25H38N7O18P3S ⇌ Crotonoyl-CoA_C25H36N7O17P3S + H2O H2O_H2O in the 11. (S)-3-Hydroxybutanoyl-CoA<=>Crotonoyl-CoA+H2OH2O (EC 4.2.1.150, 4.2.1.17, 4.2.1.55), encoded by maker_Scaffold_23-augustus-gene-0.68-mRNA-1 protein AED_0.07 eAED_0.07 QI_0|1|0.83|1|0.6|0.5|6|720|279.
- L Formylkynurenine C11H12N2O4_C11H12N2O4 + H2O H2O_H2O → L Kynurenine C10H12N2O3_C10H12N2O3 + H+_H + Formate_CHO2 in the 3. LFormylkynurenineC11H12N2O4+H2OH2O=>LKynurenineC10H12N2O3+H++Formate (EC 3.5.1.9), encoded by maker_Scaffold_382-snap-gene-0.58-mRNA-1 protein AED_0.15 eAED_0.21 QI_0|0.61|0.64|1|0.61|0.57|14|0|564.
- (S)-3-Hydroxybutanoyl-CoA_C25H38N7O18P3S + Nicotinamide adenine dinucleotide_C21H26N7O14P2 → Nicotinamide adenine dinucleotide - reduced_C21H27N7O14P2 + H+_H + Acetoacetyl-CoA_C25H36N7O18P3S in the 11. Nicotinamideadeninedinucleotide-reduced+H++Acetoacetyl-CoA=>(S)-3-Hydroxybutanoyl-CoA+Nicotinamideadeninedinucleotide (EC 1.1.1.35), encoded by maker_Scaffold_1108-snap-gene-0.33-mRNA-1 protein AED_0.17 eAED_0.17 QI_0|0.84|0.64|0.92|0.69|0.78|14|0|556.
- Acetoacetyl-CoA_C25H36N7O18P3S + H+_H + Nicotinamide adenine dinucleotide - reduced_C21H27N7O14P2 ⇌ (S)-3-Hydroxybutanoyl-CoA_C25H38N7O18P3S + Nicotinamide adenine dinucleotide_C21H26N7O14P2 in the 10. Acetoacetyl-CoA+H++Nicotinamideadeninedinucleotide-reduced<=>(S)-3-Hydroxybutanoyl-CoA+Nicotinamideadeninedinucleotide (EC 1.1.1.35), encoded by maker_Scaffold_1108-snap-gene-0.33-mRNA-1 protein AED_0.17 eAED_0.17 QI_0|0.84|0.64|0.92|0.69|0.78|14|0|556.